Enterobacter-Hormaechei (paromita98/RECONSTRUCTION-OF-GENOME-SCALE-METABOLIC-MODEL): L-arginine degradation VIII (arginine oxidase pathway)
Organism: Enterobacter hormaechei
3 reactions and 8 genes.

1. 2-oxo-5-Guanidinopentanoate carboxy-lyase, EC 4.1.1.75
   H+ + 2-Oxo-5-guanidinopentanoate -> CO2 + 4-Guanidinobutanal  (cytosol)
   KEGG R03178; MetaNetX MNXR102132

2. 4-Guanidinobutanal:NAD+ 1-oxidoreductase, EC 1.2.1.54
   H2O + NAD + 4-Guanidinobutanal <-> 2 H+ + NADH + 4-Guanidinobutanoate  (cytosol)
   Genes: NZ_CP035385_1_1187028_1185559 or NZ_CP035385_1_2208877_2210373 or NZ_CP035385_1_2261560_2263005 or NZ_CP035385_1_2487353_2485905 or NZ_CP035385_1_3870163_3868730 or NZ_CP035385_1_4301117_4299681 or NZ_CP035385_1_4646031_4644496 or NZ_CP035385_1_590638_589175
   KEGG R03177; MetaNetX MNXR100083

3. 4-Guanidinobutanoate amidinohydrolase, EC 3.5.3.7
   H2O + 4-Guanidinobutanoate -> Urea + GABA  (cytosol)
   KEGG R01990; MetaNetX MNXR100467